Gut microbiome atlas model msp_0037: Fructose and mannose metabolism
Organism: Bacteroides salyersiae (metagenomic species pangenome msp_0037)
19 reactions.
The model file names no subsystems; reactions are grouped by the subsystem or pathway that their identifiers have in BiGG, VMH, KEGG or MetaCyc, so a group may be only a fragment of its pathway.

1. alpha-D-Glucose:NADP+ 1-oxidoreductase (rxn01310), EC 1.1.1.21
   NADPH + D-Glucose + H+ → NADP + Sorbitol  (cytosol)

2. D-Glucitol:NAD+ 2-oxidoreductase (rxn00634), EC 1.1.1.14, 1.1.1.15
   NAD + Sorbitol ⇌ NADH + H+ + D-Fructose  (cytosol)

3. Protein-N(pai)-phosphohistidine:sugar N(pai)-phosphotransferase (rxn06348), EC 2.7.1.69
   H+ + D-Fructose + Protein N-pros-phosphohistidine → D-fructose-1-phosphate + Protein histidine  (cytosol)

4. D-Fructose 1-phosphate D-glyceraldehyde-3-phosphate-lyase (rxn01870), EC 4.1.2.13
   D-fructose-1-phosphate → Glycerone-phosphate + D-Glyceraldehyde  (cytosol)

5. L-Fuculose-1-phosphate lactaldehyde-lyase (rxn01620), EC 4.1.2.17
   L-Fuculose1-phosphate ⇌ Glycerone-phosphate + L-Lactaldehyde  (cytosol)

6. L-Rhamnulose-1-phosphate lactaldehyde-lyase (rxn01621), EC 4.1.2.19
   L-Rhamnulose 1-phosphate ⇌ Glycerone-phosphate + L-Lactaldehyde  (cytosol)

7. L-Rhamnose ketol-isomerase (rxn01761), EC 5.3.1.14
   L-Rhamnose ⇌ L-Rhamnulose  (cytosol)

8. ATP:L-rhamnulose 1-phosphotransferase (rxn02161), EC 2.7.1.5
   ATP + L-Rhamnulose ⇌ ADP + L-Rhamnulose 1-phosphate  (cytosol)

9. ATP:6-deoxy-L-galactose 1-phosphotransferase (rxn02262), EC 2.7.1.52
   ATP + L-Fucose ⇌ ADP + L-Fucose 1-phosphate  (cytosol)

10. L-Fucose ketol-isomerase (rxn02263), EC 5.3.1.25
   L-Fucose ⇌ L-Fuculose  (cytosol)

11. ATP:D-allose 6-phosphotransferase (rxn02552), EC 2.7.1.55
   ATP + D-Allose → ADP + D-Allose 6-phosphate  (cytosol)

12. D-sorbitol-6-phosphate:NAD 2-oxidoreductase (rxn03886), EC 1.1.1.140
   NAD + Sorbitol 6-phosphate ⇌ NADH + H+ + D-fructose-6-phosphate  (cytosol)

13. Protein-N(pai)-phosphohistidine:sugar N(pai)-phosphotransferase (rxn06201), EC 2.7.1.69
   H+ + D-Mannose + Protein N-pros-phosphohistidine → D-mannose-6-phosphate + Protein histidine  (cytosol)

14. D-Mannose 6-phosphate 1,6-phosphomutase (rxn01329), EC 5.4.2.8
   D-mannose-6-phosphate ⇌ D-Mannose1-phosphate  (cytosol)

15. GTP:alpha-D-mannose-1-phosphate guanylyltransferase (rxn00641), EC 2.7.7.13
   GTP + D-Mannose1-phosphate ⇌ PPi + GDP-mannose  (cytosol)

16. GDPmannose 4,6-hydro-lyase (rxn00642), EC 4.2.1.47
   GDP-mannose → H2O + GDP-4-dehydro-D-rhamnose  (cytosol)

17. GDP-6-deoxy-D-mannose:NAD+ 4-oxidoreductase (rxn02438), EC 1.1.1.187, 1.1.1.281
   NADH + H+ + GDP-4-dehydro-D-rhamnose → NAD + GDP-D-rhamnose  (cytosol)

18. GDP-6-deoxy-D-mannose:NADP+ 4-oxidoreductase (rxn02440), EC 1.1.1.187, 1.1.1.281
   NADP + GDP-D-rhamnose ⇌ NADPH + H+ + GDP-4-dehydro-D-rhamnose  (cytosol)

19. GDP-L-fucose:NADP+ 4-oxidoreductase (3,5-epimerizing) (rxn03962), EC 1.1.1.271
   NADPH + H+ + GDP-4-dehydro-D-rhamnose → NADP + GDP-L-fucose  (cytosol)